Lysine degradation in Methanothermus fervidus (strain ATCC 43054 / DSM 2088 / JCM 10308 / V24 S)
Subsystem of Path2Models BMID000000140311, a genome-scale metabolic model of Methanothermus fervidus (strain ATCC 43054 / DSM 2088 / JCM 10308 / V24 S). It holds 1 reaction and 1 gene.
The model assigns no subsystems; reactions are grouped by the KEGG pathway of their KEGG reaction, so a group may be only a fragment of its pathway. Arrows are two-way because the pipeline did not curate directions.

1. Acetyl-CoA:acetyl-CoA C-acetyltransferase (MNXR341_i), EC 2.3.1.16, 2.3.1.9
   CoA + acetoacetyl-CoA(4-) <=> 2 acetyl-CoA(4-)  (intracellular)
   Genes: MFER_RS00420